Streptomycin biosynthesis in Gardnerella vaginalis
Subsystem of 2702.478 (emmamglass/bacterialvaginosis_interactions), a genome-scale metabolic model of Gardnerella vaginalis. It holds 6 reactions and 11 genes.
The model file names no subsystems; reactions are grouped by the subsystem or pathway that their identifiers have in BiGG, VMH, KEGG or MetaCyc, so a group may be only a fragment of its pathway.
Gene identifiers with a prefix, such as art:Arth_0580, appear to be sequence matches in KEGG and can belong to other species.

reaction | equation | compartment | EC | gene rule | PMID
rxn34232_c: Hexokinase | D-Glucose + ATP <-> ADP + H+ + D-glucose-6-phosphate | cytosol | 2.7.1.1, 2.7.1.2 | art:Arth_0580 or tto:Thethe_01622 or gvg:HMPREF0421_20897 or gvh:HMPREF9231_0053 or pmo:Pmob_0855 or cazo:G3A45_06055 | -
rxn38174_c: 1D-myo-inositol-3-phosphate lyase (isomerizing) | 6-O-phosphonato-alpha-D-glucopyranose -> Inositol 3-phosphate | cytosol | 5.5.1.4 | gvh:HMPREF9231_1287 | -
rxn28001_c: Myo-Inositol-1(Or 4)-Monophosphatase | Inositol 3-phosphate + H2O -> Phosphate + L-Inositol | cytosol | 3.1.3.25 | gvg:HMPREF0421_20796 | -
rxn33715_c: Dttp:Alpha-D-Glucose-1-Phosphate Thymidylyltransferase | TTP + Glucose-1-phosphate <-> PPi + dTDPglucose | cytosol | 2.7.7.24 | gvg:HMPREF0421_20399 | -
rxn33182_c: Dtdp-Glucose 4,6-Dehydratase | dTDPglucose -> dTDP-4-oxo-6-deoxy-D-glucose + H2O | cytosol | 4.2.1.46 | gvh:HMPREF9231_1155 | -
rxn02000_c: dTDP-4-dehydro-6-deoxy-D-glucose 3,5-epimerase | dTDP-4-oxo-6-deoxy-D-glucose <-> dTDP-4-oxo-L-rhamnose | cytosol | 5.1.3.13 | mhos:CXR34_13810 | -

Genes: art:Arth_0580, tto:Thethe_01622, gvg:HMPREF0421_20897, gvh:HMPREF9231_0053, pmo:Pmob_0855, cazo:G3A45_06055, gvh:HMPREF9231_1155, gvg:HMPREF0421_20796, mhos:CXR34_13810, gvh:HMPREF9231_1287, gvg:HMPREF0421_20399